One subsystem of AGORA2 Lactobacillus rhamnosus GG ATCC 53103, a genome-scale metabolic model of Lactobacillus rhamnosus GG ATCC 53103, version 2.01: 502 reactions and 182 genes (part 3 of 3).
Reactions are grouped by the subsystem they have in other AGORA2 strains.

reaction | equation | compartment | EC | gene rule | PMID
MOPS transport via ABC system | ATP [cytoplasm] + H2O [cytoplasm] + 3-(n-Morpholino)Propanesulfonic Acid [extracellular] -> ADP [cytoplasm] + H+ [cytoplasm] + 3-(n-Morpholino)Propanesulfonic Acid [cytoplasm] + phosphate [cytoplasm] | several | - | 568703.33.peg.2459 and 568703.33.peg.2458 | -
Glucuronate transport in via proton symport Morphine 3-Glucuronide | H+ [extracellular] + Morphine 3-Glucuronide [extracellular] -> H+ [cytoplasm] + Morphine 3-Glucuronide [cytoplasm] | several | - | - | -
Glucuronate transport in via proton symport Morphine 6-Glucuronide | H+ [extracellular] + Morphine 6-Glucuronide [extracellular] -> H+ [cytoplasm] + Morphine 6-Glucuronide [cytoplasm] | several | - | - | -
beta-glucuronidase reaction product export Morphine | Morphine [cytoplasm] -> Morphine [extracellular] | several | - | - | -
methanesulfonate transport via ABC system (periplasm) | ATP [cytoplasm] + H2O [cytoplasm] + methanesulfonate [extracellular] -> ADP [cytoplasm] + H+ [cytoplasm] + methanesulfonate [cytoplasm] + phosphate [cytoplasm] | several | - | 568703.33.peg.2459 and 568703.33.peg.2458 | -
Transport of Thf, Extracellular | 5-Methyltetrahydrofolate [cytoplasm] -> 5-Methyltetrahydrofolate [extracellular] | several | - | - | -
Glucuronate transport in via proton symport Metronidazole Beta-D-Glucuronide | H+ [extracellular] + Metronidazole Beta-D-Glucuronide [extracellular] -> H+ [cytoplasm] + Metronidazole Beta-D-Glucuronide [cytoplasm] | several | - | - | -
beta-glucuronidase reaction product export Metronidazole | Metronidazole [cytoplasm] -> Metronidazole [extracellular] | several | - | - | -
Nicotinic acid transport by proton symport reversible | H+ [cytoplasm] + Nicotinate [cytoplasm] <-> H+ [extracellular] + Nicotinate [extracellular] | several | - | - | -
Sodium Proton Antiporter (H:Na Is 1:1) | H+ [extracellular] + Sodium [cytoplasm] <-> H+ [cytoplasm] + Sodium [extracellular] | several | - | 568703.33.peg.619 or 568703.33.peg.960 or 568703.33.peg.619 or 568703.33.peg.960 | -
Transport of Ammonium ion | Ammonium [extracellular] <-> Ammonium [cytoplasm] | several | 3.2.1.18 | - | -
Glucuronate transport in via proton symport Nisoldipine (M5) Glucuronide | H+ [extracellular] + Nisoldipine (M5) Glucuronide [extracellular] -> H+ [cytoplasm] + Nisoldipine (M5) Glucuronide [cytoplasm] | several | - | - | -
beta-glucuronidase reaction product export Nisoldipine (M5) | Nisoldipine (M5) [cytoplasm] -> Nisoldipine (M5) [extracellular] | several | - | - | -
Glucuronate transport in via proton symport Norverapamil Glucuronide | H+ [extracellular] + Norverapamil Glucuronide [extracellular] -> H+ [cytoplasm] + Norverapamil Glucuronide [cytoplasm] | several | - | - | -
beta-glucuronidase reaction product export Norverapamil | Norverapamil [cytoplasm] -> Norverapamil [extracellular] | several | - | - | -
Glucuronate transport in via proton symport N-Hydroxylated Phenacetin Glucuronide | N-Hydroxylated Phenacetin Glucuronide [extracellular] + H+ [extracellular] -> N-Hydroxylated Phenacetin Glucuronide [cytoplasm] + H+ [cytoplasm] | several | - | - | -
beta-glucuronidase reaction product export N-Hydroxylated Phenacetin | N-Hydroxylated Phenacetin [cytoplasm] -> N-Hydroxylated Phenacetin [extracellular] | several | - | - | -
O2 Transport (Diffusion) | O2 [extracellular] <-> O2 [cytoplasm] | several | - | - | -
Fatty Acid Transport via Diffusion | octadecanoate (n-C18:0) [extracellular] <-> octadecanoate (n-C18:0) [cytoplasm] | several | - | - | -
Glucuronate transport in via proton symport O-Desmethylepigalantamine Glucuronide | H+ [extracellular] + O-Desmethylepigalantamine Glucuronide [extracellular] -> H+ [cytoplasm] + O-Desmethylepigalantamine Glucuronide [cytoplasm] | several | - | - | -
beta-glucuronidase reaction product export O-Desmethylepigalantamine | O-Desmethylepigalantamine [cytoplasm] -> O-Desmethylepigalantamine [extracellular] | several | - | - | -
Glucuronate transport in via proton symport O-Desmethylgalantamine Glucuronide | H+ [extracellular] + O-Desmethylgalantamine Glucuronide [extracellular] -> H+ [cytoplasm] + O-Desmethylgalantamine Glucuronide [cytoplasm] | several | - | - | -
beta-glucuronidase reaction product export O-Desmethylgalantamine | O-Desmethylgalantamine [cytoplasm] -> O-Desmethylgalantamine [extracellular] | several | - | - | -
Glucuronate transport in via proton symport Etravarine Monohydroxylated Glucuronide (M7) | H+ [extracellular] + Etravarine Monohydroxylated Glucuronide (M7) [extracellular] -> H+ [cytoplasm] + Etravarine Monohydroxylated Glucuronide (M7) [cytoplasm] | several | - | - | -
beta-glucuronidase reaction product export Etravarine Monohydroxylated (M1  M2  M3) | Etravarine Monohydroxylated (M1, M2, M3) [cytoplasm] -> Etravarine Monohydroxylated (M1, M2, M3) [extracellular] | several | - | - | -
Glucuronate transport in via proton symport Phenobarbital O-Glucuronide | H+ [extracellular] + Phenobarbital O-Glucuronide [extracellular] -> H+ [cytoplasm] + Phenobarbital O-Glucuronide [cytoplasm] | several | - | - | -
beta-glucuronidase reaction product export P-Hydroxyphenobarbital | P-Hydroxyphenobarbital [cytoplasm] -> P-Hydroxyphenobarbital [extracellular] | several | - | - | -
Lead (Pb+2) ABC transporter | ATP [cytoplasm] + H2O [cytoplasm] + Lead [cytoplasm] -> ADP [cytoplasm] + H+ [cytoplasm] + Lead [extracellular] + phosphate [cytoplasm] | several | - | 568703.33.peg.2823 or 568703.33.peg.1810 or 568703.33.peg.85 or 568703.33.peg.140 | -
L-phenylalanine reversible transport via proton symport | H+ [extracellular] + L-phenylalanine [extracellular] <-> H+ [cytoplasm] + L-phenylalanine [cytoplasm] | several | - | - | -
Glucuronate transport in via proton symport 3-(3-Hydroxyphenyl)Propionate Glucuronide | H+ [extracellular] + 3-(3-Hydroxyphenyl)Propionate Glucuronide [extracellular] -> H+ [cytoplasm] + 3-(3-Hydroxyphenyl)Propionate Glucuronide [cytoplasm] | several | - | - | -
beta-glucuronidase reaction product export 3-(3-hydroxyphenyl)propionate | p-hydroxyphenylpropionic acid [cytoplasm] -> p-hydroxyphenylpropionic acid [extracellular] | several | - | - | -
Glucuronate transport in via proton symport Phenacetin Glucuronide | H+ [extracellular] + Phenacetin Glucuronide [extracellular] -> H+ [cytoplasm] + Phenacetin Glucuronide [cytoplasm] | several | - | - | -
phosphate transport via ABC system | ATP [cytoplasm] + H2O [cytoplasm] + phosphate [extracellular] -> ADP [cytoplasm] + H+ [cytoplasm] + 2 phosphate [cytoplasm] | several | 3.6.3.27 | (568703.33.peg.900 or 568703.33.peg.899) and 568703.33.peg.897 and 568703.33.peg.898 and (568703.33.peg.896 or 568703.33.peg.1289) | -
Pantothenate transport via ECF transporter | ATP [cytoplasm] + H2O [cytoplasm] + (R)-Pantothenate [extracellular] -> ADP [cytoplasm] + H+ [cytoplasm] + phosphate [cytoplasm] + (R)-Pantothenate [cytoplasm] | several | - | 568703.3.1853.peg | -
Glucuronate transport in via proton symport Probenecid Acyl Beta-D-Glucuronide | H+ [extracellular] + Probenecid Acyl Beta-D-Glucuronide [extracellular] -> H+ [cytoplasm] + Probenecid Acyl Beta-D-Glucuronide [cytoplasm] | several | - | - | -
beta-glucuronidase reaction product export Probenecid | Probenecid [cytoplasm] -> Probenecid [extracellular] | several | - | - | -
Glucuronate transport in via proton symport Prontosil Glucuronide | H+ [extracellular] + Prontosil Glucuronide [extracellular] -> H+ [cytoplasm] + Prontosil Glucuronide [cytoplasm] | several | - | - | -
beta-glucuronidase reaction product export Prontosil | Prontosil [cytoplasm] -> Prontosil [extracellular] | several | - | - | -
Glucuronate transport in via proton symport Propranolol Glucuronide | H+ [extracellular] + Propranolol Glucuronide [extracellular] -> H+ [cytoplasm] + Propranolol Glucuronide [cytoplasm] | several | - | - | -
beta-glucuronidase reaction product export Propranolol | Propranolol [cytoplasm] -> Propranolol [extracellular] | several | - | - | -
L-proline transport via ABC system | ATP [cytoplasm] + H2O [cytoplasm] + L-proline [extracellular] -> ADP [cytoplasm] + H+ [cytoplasm] + phosphate [cytoplasm] + L-proline [cytoplasm] | several | - | 568703.33.peg.2629 or 568703.33.peg.2630 | -
Glucuronate transport in via proton symport Paroxetine Mii Glucuronide | H+ [extracellular] + Paroxetine Mii Glucuronide [extracellular] -> H+ [cytoplasm] + Paroxetine Mii Glucuronide [cytoplasm] | several | - | - | -
beta-glucuronidase reaction product export Paroxetine Mii | Paroxetine Mii [cytoplasm] -> Paroxetine Mii [extracellular] | several | - | - | -
Glucuronate transport in via proton symport Paroxetine Mi Glucuronide | H+ [extracellular] + Paroxetine Mi Glucuronide [extracellular] -> H+ [cytoplasm] + Paroxetine Mi Glucuronide [cytoplasm] | several | - | - | -
beta-glucuronidase reaction product export Paroxetine Mi | Paroxetine Mi [cytoplasm] -> Paroxetine Mi [extracellular] | several | - | - | -
Putrescine-ABC transport | ATP [cytoplasm] + H2O [cytoplasm] + Putrescine [extracellular] -> ADP [cytoplasm] + H+ [cytoplasm] + phosphate [cytoplasm] + Putrescine [cytoplasm] | several | 3.6.3.31 | 568703.33.peg.962 and 568703.33.peg.964 and 568703.33.peg.963 and 568703.33.peg.965 | -
Glucuronate transport in via proton symport pitavastatin-glucuronide | H+ [extracellular] + pitavastatin-glucuronide [extracellular] -> H+ [cytoplasm] + pitavastatin-glucuronide [cytoplasm] | several | - | - | -
beta-glucuronidase reaction product export pitavastatin | pitavastatin [cytoplasm] -> pitavastatin [extracellular] | several | - | - | -
Glucuronate transport in via proton symport pravastatin glucuronide | H+ [extracellular] + pravastatin glucuronide [extracellular] -> H+ [cytoplasm] + pravastatin glucuronide [cytoplasm] | several | - | - | -
beta-glucuronidase reaction product export pravastatin | pravastatin [cytoplasm] -> pravastatin [extracellular] | several | - | - | -
Pyridoxine transport via ECF transporter | ATP [cytoplasm] + H2O [cytoplasm] + Pyridoxine [extracellular] -> ADP [cytoplasm] + H+ [cytoplasm] + phosphate [cytoplasm] + Pyridoxine [cytoplasm] | several | - | 568703.3.592_19.peg | -
Transport of Pyridoxal | Pyridoxal [extracellular] <-> Pyridoxal [cytoplasm] | several | - | - | -
Ubiquinone-8 uptake via ABC transporter | ATP [cytoplasm] + H2O [cytoplasm] + Ubiquinone-8 [extracellular] -> ADP [cytoplasm] + H+ [cytoplasm] + phosphate [cytoplasm] + Ubiquinone-8 [cytoplasm] | several | - | - | -
Glucuronate transport in via proton symport Lactam N-Glucuronide Of R406 | H+ [extracellular] + Lactam N-Glucuronide Of R406 [extracellular] -> H+ [cytoplasm] + Lactam N-Glucuronide Of R406 [cytoplasm] | several | - | - | -
beta-glucuronidase reaction product export R406 | R406 [cytoplasm] -> R406 [extracellular] | several | - | - | -
Glucuronate transport in via proton symport Glucuronide R529 | H+ [extracellular] + Glucuronide R529 [extracellular] -> H+ [cytoplasm] + Glucuronide R529 [cytoplasm] | several | - | - | -
beta-glucuronidase reaction product export R529 | R529 [cytoplasm] -> R529 [extracellular] | several | - | - | -
beta-glucuronidase reaction product export regorafenib | Regorafenib [cytoplasm] -> Regorafenib [extracellular] | several | - | - | -
Glucuronate transport in via proton symport Repaglinide Acyl-Beta-D-Glucuronide | H+ [extracellular] + Repaglinide Acyl-Beta-D-Glucuronide [extracellular] -> H+ [cytoplasm] + Repaglinide Acyl-Beta-D-Glucuronide [cytoplasm] | several | - | - | -
beta-glucuronidase reaction product export Repaglinide | Repaglinide [cytoplasm] -> Repaglinide [extracellular] | several | - | - | -
riboflavin transport in via proton symport reversible | H+ [extracellular] + Riboflavin [extracellular] <-> H+ [cytoplasm] + Riboflavin [cytoplasm] | several | - | 568703.33.peg.1379 | -
Riboflavin Transport (ATP Dependent) | ATP [cytoplasm] + H2O [cytoplasm] + Riboflavin [extracellular] -> ADP [cytoplasm] + H+ [cytoplasm] + phosphate [cytoplasm] + Riboflavin [cytoplasm] | several | - | 568703.3.1377.peg | -
Glucuronate transport in via proton symport SKF 104557 Carbamyl Glucuronide | H+ [extracellular] + SKF 104557 Carbamyl Glucuronide [extracellular] -> H+ [cytoplasm] + SKF 104557 Carbamyl Glucuronide [cytoplasm] | several | - | - | -
beta-glucuronidase reaction product export SKF 104557  (N-Despropyl Ropinirole) | SKF 104557 (N-Despropyl Ropinirole) [cytoplasm] -> SKF 104557 (N-Despropyl Ropinirole) [extracellular] | several | - | - | -
Glucuronate transport in via proton symport SKF 96990 Glucuronide | H+ [extracellular] + SKF 96990 Glucuronide [extracellular] -> H+ [cytoplasm] + SKF 96990 Glucuronide [cytoplasm] | several | - | - | -
beta-glucuronidase reaction product export SKF 96990 | SKF 96990 [cytoplasm] -> SKF 96990 [extracellular] | several | - | - | -
Glucuronate transport in via proton symport SKF 89124 Glucuronide | H+ [extracellular] + SKF 89124 Glucuronide [extracellular] -> H+ [cytoplasm] + SKF 89124 Glucuronide [cytoplasm] | several | - | - | -
beta-glucuronidase reaction product export Hydroxy Ropinirole | Hydroxy Ropinirole [cytoplasm] -> Hydroxy Ropinirole [extracellular] | several | - | - | -
Glucuronate transport in via proton symport rosuvastatin-glucuronide | H+ [extracellular] + rosuvastatin-glucuronide [extracellular] -> H+ [cytoplasm] + rosuvastatin-glucuronide [cytoplasm] | several | - | - | -
beta-glucuronidase reaction product export rosuvastatin | rosuvastatin [cytoplasm] -> rosuvastatin [extracellular] | several | - | - | -
salicin transport via PEP:Pyr PTS | Phosphoenolpyruvate [cytoplasm] + Salicin [extracellular] -> Pyruvate [cytoplasm] + Salicin 6-phosphate [cytoplasm] | several | - | (568703.33.peg.1058 or 568703.33.peg.2206) and 568703.33.peg.1827 and (568703.33.peg.1058 or 568703.33.peg.2206) and (568703.33.peg.1058 or 568703.33.peg.2206) | -
D sorbitol transport via PEPPyr PTS | Phosphoenolpyruvate [cytoplasm] + D-glucitol [extracellular] -> Pyruvate [cytoplasm] + D-Sorbitol 6-phosphate [cytoplasm] | several | - | 568703.33.peg.1827 and (568703.33.peg.2735 or 568703.33.peg.861) and 568703.33.peg.2736 and 568703.33.peg.2737 | -
beta-glucuronidase reaction product export Sb-611855 (Intermediate Of M3) | Sb-611855 (Intermediate Of M3) [cytoplasm] -> Sb-611855 (Intermediate Of M3) [extracellular] | several | - | - | -
beta-glucuronidase reaction product export Sb_Y (Intermediate Of M4) | Sb_Y (Intermediate Of M4) [cytoplasm] -> Sb_Y (Intermediate Of M4) [extracellular] | several | - | - | -
Glucuronate transport in via proton symport SCH 488128 | H+ [extracellular] + SCH 488128 [extracellular] -> H+ [cytoplasm] + SCH 488128 [cytoplasm] | several | - | - | -
Glucuronate transport in via proton symport SCH 57871 Glucuronide | H+ [extracellular] + SCH 57871 Glucuronide [extracellular] -> H+ [cytoplasm] + SCH 57871 Glucuronide [cytoplasm] | several | - | - | -
beta-glucuronidase reaction product export SCH 57871 | SCH 57871 [cytoplasm] -> SCH 57871 [extracellular] | several | - | - | -
L-serine reversible transport via proton symport | H+ [extracellular] + L-serine [extracellular] <-> H+ [cytoplasm] + L-serine [cytoplasm] | several | - | 568703.33.peg.989 | -
Glucuronate transport in via proton symport Nw 1689 Acyl Glucuronide | H+ [extracellular] + Nw 1689 Acyl Glucuronide [extracellular] -> H+ [cytoplasm] + Nw 1689 Acyl Glucuronide [cytoplasm] | several | - | - | -
beta-glucuronidase reaction product export Nw 1689 (N-Dealkylated Safinamide) | Nw 1689 (N-Dealkylated Safinamide) [cytoplasm] -> Nw 1689 (N-Dealkylated Safinamide) [extracellular] | several | - | - | -
Glucuronate transport in via proton symport Sulfathiazole Glucuronide | H+ [extracellular] + Sulfathiazole Glucuronide [extracellular] -> H+ [cytoplasm] + Sulfathiazole Glucuronide [cytoplasm] | several | - | - | -
beta-glucuronidase reaction product export Sulfathiazole | Sulfathiazole [cytoplasm] -> Sulfathiazole [extracellular] | several | - | - | -
Siroheme transport via ABC system | ATP [cytoplasm] + H2O [cytoplasm] + Siroheme [extracellular] -> ADP [cytoplasm] + H+ [cytoplasm] + phosphate [cytoplasm] + Siroheme [cytoplasm] | several | - | - | -
Glucuronate transport in via proton symport simvastatin-acyl-glucuronide | H+ [extracellular] + simvastatin-acyl-glucuronide [extracellular] -> H+ [cytoplasm] + simvastatin-acyl-glucuronide [cytoplasm] | several | - | - | -
Glucuronate transport in via proton symport 2-Sulfamoylacetylphenol Glucuronide | H+ [extracellular] + 2-Sulfamoylacetylphenol Glucuronide [extracellular] -> H+ [cytoplasm] + 2-Sulfamoylacetylphenol Glucuronide [cytoplasm] | several | - | - | -
beta-glucuronidase reaction product export 2-Sulfamoylacetylphenol | 2-Sulfamoylacetylphenol [cytoplasm] -> 2-Sulfamoylacetylphenol [extracellular] | several | - | - | -
beta-glucuronidase reaction product export simvastatin dihydroxy acid form | simvastatin dihydroxy acid form [cytoplasm] -> simvastatin dihydroxy acid form [extracellular] | several | - | - | -
Glucuronate transport in via proton symport SN38 glucuronide | H+ [extracellular] + SN38 glucuronide [extracellular] -> H+ [cytoplasm] + SN38 glucuronide [cytoplasm] | several | - | - | -
beta-glucuronidase reaction product export SN-38 (active metabolite of irinotecan) | SN-38 [cytoplasm] -> SN-38 [extracellular] | several | - | - | -
sulfate transport in via proton symport | H+ [extracellular] + sulfate [extracellular] <-> H+ [cytoplasm] + sulfate [cytoplasm] | several | - | - | -
spermidine transport via ABC system | ATP [cytoplasm] + H2O [cytoplasm] + Spermidine [extracellular] -> ADP [cytoplasm] + H+ [cytoplasm] + phosphate [cytoplasm] + Spermidine [cytoplasm] | several | 3.6.3.31 | 568703.33.peg.962 and 568703.33.peg.964 and 568703.33.peg.963 and 568703.33.peg.965 | -
Glucuronate transport in via proton symport Sulfinpyrazone Glucuronide | H+ [extracellular] + Sulfinpyrazone Glucuronide [extracellular] -> H+ [cytoplasm] + Sulfinpyrazone Glucuronide [cytoplasm] | several | - | - | -
Glucuronate transport in via proton symport Sulfinpyrazone Sulfone Glucuronide | H+ [extracellular] + Sulfinpyrazone Sulfone Glucuronide [extracellular] -> H+ [cytoplasm] + Sulfinpyrazone Sulfone Glucuronide [cytoplasm] | several | - | - | -
beta-glucuronidase reaction product export Sulfinpyrazone Sulfone | Sulfinpyrazone Sulfone [cytoplasm] -> Sulfinpyrazone Sulfone [extracellular] | several | - | - | -
beta-glucuronidase reaction product export Sulfinpyrazone | Sulfinpyrazone [cytoplasm] -> Sulfinpyrazone [extracellular] | several | - | - | -
Glucuronate transport in via proton symport Sitagliptin M3 (Ether Glucuronide Conjugate Of A Hydroxylated Derivative) | H+ [extracellular] + Sitagliptin M3 (Ether Glucuronide Conjugate Of A Hydroxylated Derivative) [extracellular] -> H+ [cytoplasm] + Sitagliptin M3 (Ether Glucuronide Conjugate Of A Hydroxylated Derivative) [cytoplasm] | several | - | - | -
Glucuronate transport in via proton symport Sitagliptin M4 (N-Carbomyl Glucuronide Conjugate) | H+ [extracellular] + Sitagliptin M4 (N-Carbomyl Glucuronide Conjugate) [extracellular] -> H+ [cytoplasm] + Sitagliptin M4 (N-Carbomyl Glucuronide Conjugate) [cytoplasm] | several | - | - | -
beta-glucuronidase reaction product export Sitagliptin | Sitagliptin [cytoplasm] -> Sitagliptin [extracellular] | several | - | - | -
stachyose transport via ABC system (import) | ATP [cytoplasm] + H2O [cytoplasm] + Stachyose [extracellular] -> ADP [cytoplasm] + H+ [cytoplasm] + phosphate [cytoplasm] + Stachyose [cytoplasm] | several | - | - | -
succinate transport via proton symport | H+ [extracellular] + Succinate [extracellular] <-> H+ [cytoplasm] + Succinate [cytoplasm] | several | - | - | -
sucrose transport via PEP:Pyr PTS | Phosphoenolpyruvate [cytoplasm] + Sucrose [extracellular] -> Pyruvate [cytoplasm] + Sucrose 6-phosphate [cytoplasm] | several | 2.7.1.69 | 568703.33.peg.1827 and (568703.33.peg.2115 or 568703.33.peg.2116 or 568703.33.peg.130) and (568703.33.peg.2115 or 568703.33.peg.2116 or 568703.33.peg.130) | -
sulfoacetate transport via ABC system | ATP [cytoplasm] + H2O [cytoplasm] + sulfoacetate [extracellular] -> ADP [cytoplasm] + H+ [cytoplasm] + phosphate [cytoplasm] + sulfoacetate [cytoplasm] | several | - | 568703.33.peg.2459 and 568703.33.peg.2458 | -
Glucuronate transport in via proton symport S-4-Hydroxywarfarin Glucuronate | S-4-Hydroxywarfarin Glucuronate [extracellular] + H+ [extracellular] -> S-4-Hydroxywarfarin Glucuronate [cytoplasm] + H+ [cytoplasm] | several | - | - | -
beta-glucuronidase reaction product export S-4-Hydroxywarfarin | S-4-Hydroxywarfarin [cytoplasm] -> S-4-Hydroxywarfarin [extracellular] | several | - | - | -
Glucuronate transport in via proton symport S-6-Hydroxywarfarin Glucuronate | S-6-Hydroxywarfarin Glucuronate [extracellular] + H+ [extracellular] -> S-6-Hydroxywarfarin Glucuronate [cytoplasm] + H+ [cytoplasm] | several | - | - | -
beta-glucuronidase reaction product export S-6-Hydroxywarfarin | S-6-Hydroxywarfarin [cytoplasm] -> S-6-Hydroxywarfarin [extracellular] | several | - | - | -
D-Tagatose transport via ABC system | ATP [cytoplasm] + H2O [cytoplasm] + D-tagatose [extracellular] -> ADP [cytoplasm] + H+ [cytoplasm] + phosphate [cytoplasm] + D-tagatose [cytoplasm] | several | - | - | -
Glucuronate transport in via proton symport N-(2-Methyl-3-Chlorophenyl)-Anthranilic Acid | H+ [extracellular] + N-(2-Methyl-3-Chlorophenyl)-Anthranilic Acid [extracellular] -> H+ [cytoplasm] + N-(2-Methyl-3-Chlorophenyl)-Anthranilic Acid [cytoplasm] | several | - | - | -
taurine transport via ABC system | ATP [cytoplasm] + H2O [cytoplasm] + Taurine [extracellular] -> ADP [cytoplasm] + H+ [cytoplasm] + phosphate [cytoplasm] + Taurine [cytoplasm] | several | 3.6.3.36 | 568703.33.peg.179 or 568703.33.peg.2455 or (568703.33.peg.2459 and 568703.33.peg.2458) | -
Glucuronate transport in via proton symport Troglitazone Glucuronide | H+ [extracellular] + Troglitazone Glucuronide [extracellular] -> H+ [cytoplasm] + Troglitazone Glucuronide [cytoplasm] | several | - | - | -
beta-glucuronidase reaction product export Troglitazone | Troglitazone [cytoplasm] -> Troglitazone [extracellular] | several | - | - | -
Tetrahydrofolate secretion | 5,6,7,8-Tetrahydrofolate [cytoplasm] -> 5,6,7,8-Tetrahydrofolate [extracellular] | several | - | - | -
thiamine transport via ABC system | ATP [cytoplasm] + H2O [cytoplasm] + Thiamin [extracellular] -> ADP [cytoplasm] + H+ [cytoplasm] + phosphate [cytoplasm] + Thiamin [cytoplasm] | several | - | 568703.3.1821.peg | -
Thiamine Transport in via Proton Antiport | H+ [cytoplasm] + Thiamin [extracellular] <-> H+ [extracellular] + Thiamin [cytoplasm] | several | - | 568703.33.peg.2101 | -
L-threonine reversible transport via proton symport | H+ [extracellular] + L-threonine [extracellular] <-> H+ [cytoplasm] + L-threonine [cytoplasm] | several | - | - | -
beta-glucuronidase reaction product export thiomethyl-sulphoxide-conjugate-acetaminophen | thiomethyl-sulphoxide-conjugate-acetaminophen [cytoplasm] -> thiomethyl-sulphoxide-conjugate-acetaminophen [extracellular] | several | - | - | -
beta-glucuronidase reaction product export Tolfenamic Acid 1A | Tolfenamic Acid 1A [cytoplasm] -> Tolfenamic Acid 1A [extracellular] | several | - | - | -
beta-glucuronidase reaction product export Tolfenamic Acid 1B | Tolfenamic Acid 1B [cytoplasm] -> Tolfenamic Acid 1B [extracellular] | several | - | - | -
beta-glucuronidase reaction product export Tolfenamic Acid 1X | Tolfenamic Acid 1X [cytoplasm] -> Tolfenamic Acid 1X [extracellular] | several | - | - | -
beta-glucuronidase reaction product export Tolfenamic Acid 2A | Tolfenamic Acid 2A [cytoplasm] -> Tolfenamic Acid 2A [extracellular] | several | - | - | -
beta-glucuronidase reaction product export Tolfenamic Acid 2 | Tolfenamic Acid 2 [cytoplasm] -> Tolfenamic Acid 2 [extracellular] | several | - | - | -
beta-glucuronidase reaction product export Tolfenamic Acid 3 | Tolfenamic Acid 3 [cytoplasm] -> Tolfenamic Acid 3 [extracellular] | several | - | - | -
beta-glucuronidase reaction product export Tolfenamic Acid 4 | Tolfenamic Acid 4 [cytoplasm] -> Tolfenamic Acid 4 [extracellular] | several | - | - | -
Glucuronate transport in via proton symport N-(2-Hydroxymethyl-3-Chlorophenyl)-Anthranilic Acid | H+ [extracellular] + N-(2-Hydroxymethyl-3-Chlorophenyl)-Anthranilic Acid [extracellular] -> H+ [cytoplasm] + N-(2-Hydroxymethyl-3-Chlorophenyl)-Anthranilic Acid [cytoplasm] | several | - | - | -
Glucuronate transport in via proton symport N-(2-Hydroxymethyl-3-Chloro-4-Hydroxyphenyl)-Anthranilic Acid | H+ [extracellular] + N-(2-Hydroxymethyl-3-Chloro-4-Hydroxyphenyl)-Anthranilic Acid [extracellular] -> H+ [cytoplasm] + N-(2-Hydroxymethyl-3-Chloro-4-Hydroxyphenyl)-Anthranilic Acid [cytoplasm] | several | - | - | -
Glucuronate transport in via proton symport N-(2-Formyl-3-Chlorophenyl) Anthranilic Acid | H+ [extracellular] + N-(2-Formyl-3-Chlorophenyl) Anthranilic Acid [extracellular] -> H+ [cytoplasm] + N-(2-Formyl-3-Chlorophenyl) Anthranilic Acid [cytoplasm] | several | - | - | -
Glucuronate transport in via proton symport Tolfenamic Acid M4A | H+ [extracellular] + Tolfenamic Acid M4A [extracellular] -> H+ [cytoplasm] + Tolfenamic Acid M4A [cytoplasm] | several | - | - | -
Glucuronate transport in via proton symport N-(2-Methyl-3- Chloro-4-Hydroxyphenyl)-Anthranilic Acid | H+ [extracellular] + N-(2-Methyl-3- Chloro-4-Hydroxyphenyl)-Anthranilic Acid [extracellular] -> H+ [cytoplasm] + N-(2-Methyl-3- Chloro-4-Hydroxyphenyl)-Anthranilic Acid [cytoplasm] | several | - | - | -
Glucuronate transport in via proton symport Tolfenamic Acid M5A | H+ [extracellular] + Tolfenamic Acid M5A [extracellular] -> H+ [cytoplasm] + Tolfenamic Acid M5A [cytoplasm] | several | - | - | -
Glucuronate transport in via proton symport Tolfenamic Acid M5B | H+ [extracellular] + Tolfenamic Acid M5B [extracellular] -> H+ [cytoplasm] + Tolfenamic Acid M5B [cytoplasm] | several | - | - | -
Glucuronate transport in via proton symport N-(2-Carboxy-3-Chlorophenyl)-Anthranilic Acid | H+ [extracellular] + N-(2-Carboxy-3-Chlorophenyl)-Anthranilic Acid [extracellular] -> H+ [cytoplasm] + N-(2-Carboxy-3-Chlorophenyl)-Anthranilic Acid [cytoplasm] | several | - | - | -
Glucuronate transport in via proton symport N-(2-Methyl-3-Chloro-4-Metoxyphenyl)-Anthranilic Acid | H+ [extracellular] + N-(2-Methyl-3-Chloro-4-Metoxyphenyl)-Anthranilic Acid [extracellular] -> H+ [cytoplasm] + N-(2-Methyl-3-Chloro-4-Metoxyphenyl)-Anthranilic Acid [cytoplasm] | several | - | - | -
beta-glucuronidase reaction product export Tolfenamic Acid | Tolfenamic Acid [cytoplasm] -> Tolfenamic Acid [extracellular] | several | - | - | -
Glucuronate transport in via proton symport Telmisartan Glucuronide | H+ [extracellular] + Telmisartan Glucuronide [extracellular] -> H+ [cytoplasm] + Telmisartan Glucuronide [cytoplasm] | several | - | - | -
beta-glucuronidase reaction product export Telmisartan | Telmisartan [cytoplasm] -> Telmisartan [extracellular] | several | - | - | -
beta-glucuronidase reaction product export thiomethyl-conjugate-acetaminophen | thiomethyl-conjugate-acetaminophen [cytoplasm] -> thiomethyl-conjugate-acetaminophen [extracellular] | several | - | - | -
Glucuronate transport in via proton symport Tolcapone N-Acetyl Amino Glucuronide | H+ [extracellular] + Tolcapone N-Acetyl Amino Glucuronide [extracellular] -> H+ [cytoplasm] + Tolcapone N-Acetyl Amino Glucuronide [cytoplasm] | several | - | - | -
beta-glucuronidase reaction product export Tolcapone N-Acetyl Amino Metabolite | Tolcapone N-Acetyl Amino Metabolite [cytoplasm] -> Tolcapone N-Acetyl Amino Metabolite [extracellular] | several | - | - | -
Glucuronate transport in via proton symport Tolcapone Amine Glucuronide | H+ [extracellular] + Tolcapone Amine Glucuronide [extracellular] -> H+ [cytoplasm] + Tolcapone Amine Glucuronide [cytoplasm] | several | - | - | -
beta-glucuronidase reaction product export Tolcapone Amine Derivative | Tolcapone Amine Derivative [cytoplasm] -> Tolcapone Amine Derivative [extracellular] | several | - | - | -
Glucuronate transport in via proton symport Tolcapone 3-Beta-D-Glucuronide | H+ [extracellular] + Tolcapone 3-Beta-D-Glucuronide [extracellular] -> H+ [cytoplasm] + Tolcapone 3-Beta-D-Glucuronide [cytoplasm] | several | - | - | -
beta-glucuronidase reaction product export Tolcapone | Tolcapone [cytoplasm] -> Tolcapone [extracellular] | several | - | - | -
beta-glucuronidase reaction product export Tempol Hydroxylamine | Tempol Hydroxylamine [cytoplasm] -> Tempol Hydroxylamine [extracellular] | several | - | - | -
Glucuronate transport in via proton symport Tempol 1-O-Glucuronide And 4-O-Glucoside | H+ [extracellular] + Tempol 1-O-Glucuronide And 4-O-Glucoside [extracellular] -> H+ [cytoplasm] + Tempol 1-O-Glucuronide And 4-O-Glucoside [cytoplasm] | several | - | - | -
Glucuronate transport in via proton symport Tempol 4-O-Glucuronide | H+ [extracellular] + Tempol 4-O-Glucuronide [extracellular] -> H+ [cytoplasm] + Tempol 4-O-Glucuronide [cytoplasm] | several | - | - | -
beta-glucuronidase reaction product export Tempol 4-O-Glucoside | Tempol 4-O-Glucoside [cytoplasm] -> Tempol 4-O-Glucoside [extracellular] | several | - | - | -
trehalose transport via PEP:Pyr PTS | Phosphoenolpyruvate [cytoplasm] + Trehalose [extracellular] -> Pyruvate [cytoplasm] + alpha,alpha-Trehalose 6-phosphate [cytoplasm] | several | 2.7.1.69 | 568703.33.peg.605 and 568703.33.peg.1827 and 568703.33.peg.605 | -
L-tryptophan reversible transport via proton symport | H+ [extracellular] + L-tryptophan [extracellular] <-> H+ [cytoplasm] + L-tryptophan [cytoplasm] | several | - | - | -
Glucuronate transport in via proton symport thiomethyl-sulphoxide-acetaminophen-glucuronide | H+ [extracellular] + thiomethyl-sulphoxide-acetaminophen-glucuronide [extracellular] -> H+ [cytoplasm] + thiomethyl-sulphoxide-acetaminophen-glucuronide [cytoplasm] | several | - | - | -
Tyramine transport in via proton symport reversible | H+ [extracellular] + Tyramine [extracellular] <-> H+ [cytoplasm] + Tyramine [cytoplasm] | several | - | - | -
L-tyrosine reversible transport via proton symport | H+ [extracellular] + L-tyrosine [extracellular] <-> H+ [cytoplasm] + L-tyrosine [cytoplasm] | several | - | - | -
uracil transport in via proton symport | H+ [extracellular] + uracil [extracellular] -> H+ [cytoplasm] + uracil [cytoplasm] | several | - | 568703.33.peg.1458 or 568703.33.peg.2101 | -
Urea Transport via Facilitate Diffusion | Urea [extracellular] <-> Urea [cytoplasm] | several | - | - | -
L-valine transport via ABC system | ATP [cytoplasm] + H2O [cytoplasm] + L-valine [extracellular] -> ADP [cytoplasm] + H+ [cytoplasm] + phosphate [cytoplasm] + L-valine [cytoplasm] | several | - | 568703.3.313_22.peg or 568703.3.314_23.peg or 568703.3.315_26.peg or 568703.3.316_25.peg or 568703.3.317_24.peg | -
L-valine reversible transport via proton symport | H+ [extracellular] + L-valine [extracellular] <-> H+ [cytoplasm] + L-valine [cytoplasm] | several | - | 568703.33.peg.577 or 568703.33.peg.299 | -
L-Valine Transport in via Sodium Symport | Sodium [extracellular] + L-valine [extracellular] -> Sodium [cytoplasm] + L-valine [cytoplasm] | several | - | 568703.3.298_27.peg or 568703.3.576_27.peg | -
xanthine transport in via proton symport | H+ [extracellular] + Xanthine [extracellular] -> H+ [cytoplasm] + Xanthine [cytoplasm] | several | - | 568703.3.1070.peg | -
D-Xylose Reversible Transport | aldehydo-D-xylose [extracellular] <-> aldehydo-D-xylose [cytoplasm] | several | - | 568703.33.peg.558 | -
Major Facilitator(MFS) TCDB:2.A.1.14.6 | Chloride [extracellular] <-> Chloride [cytoplasm] | several | - | - | -
7-Aminoclonazepam transport, reversible, hypothetical reaction | 7-Aminoclonazepam [extracellular] <-> 7-Aminoclonazepam [cytoplasm] | several | - | - | -
7-Amino Nitrozepam transport, reversible, hypothetical reaction | 7-Amino Nitrozepam [extracellular] <-> 7-Amino Nitrozepam [cytoplasm] | several | - | - | -
Clonazepam transport, reversible, hypothetical reaction | Clonazepam [extracellular] <-> Clonazepam [cytoplasm] | several | - | - | -
Nitrosochloramphenicol transport, reversible, hypothetical reaction | Nitrosochloramphenicol [extracellular] <-> Nitrosochloramphenicol [cytoplasm] | several | - | - | -
Nitrazepam transport, reversible, hypothetical reaction | Nitrazepam, Benzalin, Neozepam [extracellular] <-> Nitrazepam, Benzalin, Neozepam [cytoplasm] | several | - | - | -
beta-glucuronidase reaction product export Chloramphenicol | Chloramphenicol [cytoplasm] -> Chloramphenicol [extracellular] | several | - | - | -
Chloramphenicol transport, reversible, hypothetical reaction | Chloramphenicol [extracellular] <-> Chloramphenicol [cytoplasm] | several | - | - | -
Copper transport via ABC system | ATP [cytoplasm] + Cu2+ [extracellular] + H2O [cytoplasm] -> ADP [cytoplasm] + Cu2+ [cytoplasm] + H+ [cytoplasm] + phosphate [cytoplasm] | several | 3.6.3.4 | 568703.33.peg.2823 or 568703.33.peg.1810 or 568703.33.peg.85 or 568703.33.peg.140 | -
Copper export via ATPase | ATP [cytoplasm] + Cu2+ [cytoplasm] + H2O [cytoplasm] -> ADP [cytoplasm] + Cu2+ [extracellular] + H+ [cytoplasm] + phosphate [cytoplasm] | several | 3.6.3, 3.6.3.4 | 568703.33.peg.2823 or 568703.33.peg.1810 or 568703.33.peg.85 or 568703.33.peg.140 | -
Folate Transport by ABCa11 | ATP [cytoplasm] + Folate [cytoplasm] + H2O [cytoplasm] -> ADP [cytoplasm] + Folate [extracellular] + H+ [cytoplasm] + phosphate [cytoplasm] | several | - | 568703.3.2267_25.peg | -
Folate Transport via Proton Symport | Folate [extracellular] + H+ [extracellular] <-> Folate [cytoplasm] + H+ [cytoplasm] | several | - | - | -
Folate secretion | Folate [cytoplasm] -> Folate [extracellular] | several | - | - | -
Transport of L-Histidine by Y+ Transporter | L-histidine [cytoplasm] <-> L-histidine [extracellular] | several | - | 568703.3.608_16.peg | -
L histidine transport in via proton symport | H+ [extracellular] + L-histidine [extracellular] -> H+ [cytoplasm] + L-histidine [cytoplasm] | several | - | - | -
Glucuronate transport in via proton symport Hesperetin 3-O-Glucuronide (Aglycone Of Hesperidin) | H+ [extracellular] + Hesperetin 3-O-Glucuronide (Aglycone Of Hesperidin) [extracellular] -> H+ [cytoplasm] + Hesperetin 3-O-Glucuronide (Aglycone Of Hesperidin) [cytoplasm] | several | - | - | -
beta-glucuronidase reaction product export Hesperetin 3-O-Glucuronide (Aglycone Of Hesperidin) | Hesperetin 3-O-Glucuronide (Aglycone Of Hesperidin) [cytoplasm] -> Hesperetin 3-O-Glucuronide (Aglycone Of Hesperidin) [extracellular] | several | - | - | -
Glucuronate transport in via proton symport Hesperetin 7-O-Glucuronide (Aglycone Of Hesperidin) | H+ [extracellular] + Hesperetin 7-O-Glucuronide (Aglycone Of Hesperidin) [extracellular] -> H+ [cytoplasm] + Hesperetin 7-O-Glucuronide (Aglycone Of Hesperidin) [cytoplasm] | several | - | - | -
beta-glucuronidase reaction product export Hesperetin 7-O-Glucuronide (Aglycone Of Hesperidin) | Hesperetin 7-O-Glucuronide (Aglycone Of Hesperidin) [cytoplasm] -> Hesperetin 7-O-Glucuronide (Aglycone Of Hesperidin) [extracellular] | several | - | - | -
magnesium transport via ABC system | ATP [cytoplasm] + H2O [cytoplasm] + magnesium [extracellular] -> ADP [cytoplasm] + H+ [cytoplasm] + magnesium [cytoplasm] + phosphate [cytoplasm] | several | 3.6.3.2 | - | -
magnesium transport in/out via permease (no H+) | magnesium [cytoplasm] <-> magnesium [extracellular] | several | - | 568703.33.peg.864 or 568703.33.peg.730 | -
D-ribose transport out via ABC system | ATP [cytoplasm] + H2O [cytoplasm] + D-ribose [cytoplasm] -> ADP [cytoplasm] + H+ [cytoplasm] + phosphate [cytoplasm] + D-ribose [extracellular] | several | - | 568703.33.peg.377 | -
D-ribose transport via ABC system | ATP [cytoplasm] + H2O [cytoplasm] + D-ribose [extracellular] -> ADP [cytoplasm] + H+ [cytoplasm] + phosphate [cytoplasm] + D-ribose [cytoplasm] | several | 3.6.3.17 | 568703.33.peg.377 | -
Glucuronate transport in via proton symport N-(2-Methyl-3-Chloro-5-Hydroxyphenyl)-Anthranilic Acid | H+ [extracellular] + N-(2-Methyl-3-Chloro-5-Hydroxyphenyl)-Anthranilic Acid [extracellular] -> H+ [cytoplasm] + N-(2-Methyl-3-Chloro-5-Hydroxyphenyl)-Anthranilic Acid [cytoplasm] | several | - | - | -
beta-glucuronidase reaction product export N-(2-Methyl-3-Chloro-5-Hydroxyphenyl)-Anthranilic Acid | N-(2-Methyl-3-Chloro-5-Hydroxyphenyl)-Anthranilic Acid [cytoplasm] -> N-(2-Methyl-3-Chloro-5-Hydroxyphenyl)-Anthranilic Acid [extracellular] | several | - | - | -

Subsystem: Transport, extracellular